BU (cumbof/muODE): even iso-branched-chain fatty acid biosynthesis
Organism: an organism or community that the file does not name
87 reactions and 12 genes.

reaction | equation | compartment | EC | gene rule | PMID
rxn00806_c0: L-Leucine:2-oxoglutarate aminotransferase | 2-Oxoglutarate + L-Leucine <-> L-Glutamate + 4MOP | cytosol | 2.6.1.42 | CP102263_1_272 | -
rxn00903_c0: L-Valine:2-oxoglutarate aminotransferase | 2-Oxoglutarate + L-Valine <-> L-Glutamate + 3-Methyl-2-oxobutanoate | cytosol | 2.6.1.42 | CP102263_1_272 | -
rxn01575_c0: L-Isoleucine:2-oxoglutarate aminotransferase | 2-Oxoglutarate + L-Isoleucine <-> L-Glutamate + 3MOP | cytosol | 2.6.1.42 | CP102263_1_272 | -
rxn05324_c0: Dodecanoyl-[acyl-carrier protein]:malonyl-CoA C-acyltransferase(decarboxylating, oxoacyl- and enoyl-reducing) | H+ + NADH + (2E)-Dodecenoyl-[acp] -> NAD + Dodecanoyl-ACP | cytosol | 2.3.1.85, 2.3.1.86 | CP102263_1_461 or CP102263_1_597 or CP102263_1_758 | -
rxn05345_c0: dodecanoyl-[acyl-carrier-protein]:malonyl-[acyl-carrier-protein] C-acyltransferase (decarboxylating) | H+ + Dodecanoyl-ACP + Malonyl-acyl-carrierprotein- -> CO2 + 3-oxotetradecanoyl-acp + ACP | cytosol | 2.3.1.85, 2.3.1.86 | CP102263_1_1117 or CP102263_1_3416 or CP102263_1_368 or CP102263_1_461 or CP102263_1_597 or CP102263_1_758 | -
rxn05342_c0: (3R)-3-Hydroxytetradecanoyl-[acyl-carrier-protein]:NADP+ oxidoreductase | NADP + HMA <-> H+ + NADPH + 3-oxotetradecanoyl-acp | cytosol | 2.3.1.85, 2.3.1.86 | CP102263_1_1334 or CP102263_1_461 or CP102263_1_597 or CP102263_1_758 | -
rxn06556_c0: Dodecanoyl-[acyl-carrier-protein] hydrolase | H2O + Dodecanoyl-ACP -> H+ + ACP + ddca | cytosol | 3.1.2.21 | CP102263_1_1448 or CP102263_1_3576 | -
rxn05329_c0: (3R)-3-Hydroxybutanoyl-[acyl-carrier-protein] hydro-lyase | (R)-3-Hydroxybutanoyl-[acyl-carrier protein] -> H2O + But-2-enoyl-[acyl-carrier protein] | cytosol | 4.2.1.59 | CP102263_1_1678 | -
rxn05322_c0: Butyryl-[acyl-carrier protein]:malonyl-CoA C-acyltransferase(decarboxylating, oxoacyl- and enoyl-reducing) | H+ + NADH + But-2-enoyl-[acyl-carrier protein] -> NAD + Butyryl-ACP | cytosol | 2.3.1.85, 2.3.1.86 | CP102263_1_461 or CP102263_1_597 or CP102263_1_758 | -
rxn05346_c0: butyryl-[acyl-carrier protein]:malonyl-[acyl-carrier-protein] C-acyltransferase (decarboxylating) | H+ + Butyryl-ACP + Malonyl-acyl-carrierprotein- -> CO2 + 3-Oxohexanoyl-[acp] + ACP | cytosol | 2.3.1.85, 2.3.1.86 | CP102263_1_1117 or CP102263_1_3416 or CP102263_1_368 or CP102263_1_461 or CP102263_1_597 or CP102263_1_758 | -
rxn05337_c0: (3R)-3-Hydroxyhexanoyl-[acyl-carrier-protein]:NADP+ oxidoreductase | NADP + D-3-Hydroxyhexanoyl-[acp] <-> H+ + NADPH + 3-Oxohexanoyl-[acp] | cytosol | 2.3.1.85, 2.3.1.86 | CP102263_1_1334 or CP102263_1_461 or CP102263_1_597 or CP102263_1_758 | -
rxn05353_c0: Butyryl-[acyl-carrier protein]:malonyl-CoA C-acyltransferase(decarboxylating, oxoacyl- and enoyl-reducing and thioester-hydrolysing) | H+ + NADPH + But-2-enoyl-[acyl-carrier protein] -> NADP + Butyryl-ACP | cytosol | 1.3.1.10, 1.3.1.104, 1.3.1.39 | CP102263_1_3252 | -
rxn07981_c0: 3-hydroxyacyl-[acyl-carrier-protein] dehydratase (n-C4:0) | (R)-3-Hydroxyacyl-[acyl-carrier protein] <-> H2O + But-2-enoyl-[acyl-carrier protein] | cytosol | 4.2.1.59 | CP102263_1_1678 | -
rxn05330_c0: (3R)-3-Hydroxybutanoyl-[acyl-carrier-protein] hydro-lyase | D-3-Hydroxyhexanoyl-[acp] <-> H2O + (2E)-Hexenoyl-[acp] | cytosol | 2.3.1.85, 2.3.1.86 | CP102263_1_1678 or CP102263_1_461 or CP102263_1_597 or CP102263_1_758 | -
rxn05326_c0: Hexanoyl-[acyl-carrier protein]:malonyl-CoA C-acyltransferase(decarboxylating, oxoacyl- and enoyl-reducing) | H+ + NADH + (2E)-Hexenoyl-[acp] -> NAD + Hexanoyl-ACP | cytosol | 2.3.1.85, 2.3.1.86 | CP102263_1_461 or CP102263_1_597 or CP102263_1_758 | -
rxn05350_c0: hexanoyl-[acyl-carrier protein]:malonyl-[acyl-carrier-protein] C-acyltransferase (decarboxylating) | H+ + Hexanoyl-ACP + Malonyl-acyl-carrierprotein- -> CO2 + 3-oxooctanoyl-acp + ACP | cytosol | 2.3.1.85, 2.3.1.86 | CP102263_1_1117 or CP102263_1_3416 or CP102263_1_368 or CP102263_1_461 or CP102263_1_597 or CP102263_1_758 | -
rxn05341_c0: (3R)-3-Hydroxyoctanoyl-[acyl-carrier-protein]:NADP+ oxidoreductase | NADP + (R)-3-Hydroxyoctanoyl-[acyl-carrier protein] <-> H+ + NADPH + 3-oxooctanoyl-acp | cytosol | 2.3.1.85, 2.3.1.86 | CP102263_1_1334 or CP102263_1_461 or CP102263_1_597 or CP102263_1_758 | -
rxn05357_c0: Hexanoyl-[acyl-carrier protein]:oxoacyl- and enoyl-reducing and thioester-hydrolysing) | H+ + NADPH + (2E)-Hexenoyl-[acp] -> NADP + Hexanoyl-ACP | cytosol | 2.3.1.85, 2.3.1.86 | CP102263_1_3252 or CP102263_1_461 or CP102263_1_597 or CP102263_1_758 | -
rxn05332_c0: (3R)-3-Hydroxypalmitoyl-[acyl-carrier-protein] hydro-lyase | R-3-hydroxypalmitoyl-acyl-carrierprotein- <-> H2O + (2E)-Hexadecenoyl-[acp] | cytosol | 2.3.1.85, 2.3.1.86 | CP102263_1_1678 or CP102263_1_461 or CP102263_1_597 or CP102263_1_758 | -
rxn05328_c0: Hexadecanoyl-[acyl-carrier protein]:malonyl-CoA C-acyltransferase(decarboxylating, oxoacyl- and enoyl-reducing) | H+ + NADH + (2E)-Hexadecenoyl-[acp] -> NAD + hexadecanoyl-acp | cytosol | 2.3.1.85, 2.3.1.86 | CP102263_1_461 or CP102263_1_597 or CP102263_1_758 | -
rxn05354_c0: Hexadecanoyl-[acyl-carrier protein:malonyl-CoA C-acyltransferase(decarboxylating, oxoacyl- and enoyl-reducing and thioester-hydrolysing) | H+ + NADPH + (2E)-Hexadecenoyl-[acp] -> NADP + hexadecanoyl-acp | cytosol | 2.3.1.85, 2.3.1.86 | CP102263_1_3252 or CP102263_1_461 or CP102263_1_597 or CP102263_1_758 | -
rxn08392_c0: trans hexadecenoyl-[acp] reductase | H+ + NADH + (2E)-Hexadecenoyl-[acp] -> NAD + Palmitoyl-ACP | cytosol | 1.3.1.9 | - | -
rxn08393_c0: trans hexadecenoyl-[acp] reductase (NADPH, B-specific) | H+ + NADPH + (2E)-Hexadecenoyl-[acp] <-> NADP + Palmitoyl-ACP | cytosol | 1.3.1.10, 1.3.1.104, 1.3.1.39 | CP102263_1_3252 | -
rxn05334_c0: (3R)-3-Hydroxybutanoyl-[acyl-carrier-protein] hydro-lyase | (R)-3-Hydroxyoctanoyl-[acyl-carrier protein] -> H2O + (2E)-Octenoyl-[acp] | cytosol | 2.3.1.85, 2.3.1.86 | CP102263_1_1678 or CP102263_1_461 or CP102263_1_597 or CP102263_1_758 | -
rxn05325_c0: Octanoyl-[acyl-carrier protein]:malonyl-CoA C-acyltransferase(decarboxylating, oxoacyl- and enoyl-reducing) | H+ + NADH + (2E)-Octenoyl-[acp] -> NAD + Octanoyl-ACP | cytosol | 2.3.1.85, 2.3.1.86 | CP102263_1_461 or CP102263_1_597 or CP102263_1_758 | -
rxn05343_c0: Octanoyl-[acyl-carrier protein]:malonyl-[acyl-carrier-protein] C-acyltransferase (decarboxylating) | H+ + Octanoyl-ACP + Malonyl-acyl-carrierprotein- -> CO2 + 3-oxodecanoyl-acp + ACP | cytosol | 2.3.1.85, 2.3.1.86 | CP102263_1_1117 or CP102263_1_3416 or CP102263_1_368 or CP102263_1_461 or CP102263_1_597 or CP102263_1_758 | -
rxn05338_c0: (3R)-3-Hydroxydecanoyl-[acyl-carrier-protein]:NADP+ oxidoreductase | H+ + NADPH + 3-oxodecanoyl-acp -> NADP + (R)-3-Hydroxydecanoyl-[acyl-carrier protein] | cytosol | 2.3.1.85, 2.3.1.86 | CP102263_1_1334 or CP102263_1_461 or CP102263_1_597 or CP102263_1_758 | -
rxn05333_c0: (3R)-3-Hydroxybutanoyl-[acyl-carrier-protein] hydro-lyase | (R)-3-Hydroxydecanoyl-[acyl-carrier protein] <-> H2O + (2E)-Decenoyl-[acp] | cytosol | 2.3.1.85, 2.3.1.86 | CP102263_1_1678 or CP102263_1_461 or CP102263_1_597 or CP102263_1_758 | -
rxn05327_c0: Decanoyl-[acyl-carrier protein]:malonyl-CoA C-acyltransferase(decarboxylating, oxoacyl- and enoyl-reducing) | H+ + NADH + (2E)-Decenoyl-[acp] -> NAD + Decanoyl-ACP | cytosol | 2.3.1.85, 2.3.1.86 | CP102263_1_461 or CP102263_1_597 or CP102263_1_758 | -
rxn05348_c0: Decanoyl-[acyl-carrier protein]:malonyl-[acyl-carrier-protein] C-acyltransferase (decarboxylating) | H+ + Decanoyl-ACP + Malonyl-acyl-carrierprotein- -> CO2 + 3-oxododecanoyl-acp + ACP | cytosol | 2.3.1.85, 2.3.1.86 | CP102263_1_1117 or CP102263_1_3416 or CP102263_1_368 or CP102263_1_461 or CP102263_1_597 or CP102263_1_758 | -
rxn05340_c0: (3R)-3-Hydroxydodecanoyl-[acyl-carrier-protein]:NADP+ oxidoreductase | NADP + D-3-Hydroxydodecanoyl-[acp] <-> H+ + NADPH + 3-oxododecanoyl-acp | cytosol | 2.3.1.85, 2.3.1.86 | CP102263_1_1334 or CP102263_1_461 or CP102263_1_597 or CP102263_1_758 | -
rxn08433_c0: fatty-acyl-ACP hydrolase | H2O + Decanoyl-ACP -> H+ + ACP + Decanoate | cytosol | 3.1.2.14 | - | -
rxn05356_c0: Decanoyl-[acyl-carrier protein]:malonyl-CoA C-acyltransferase(decarboxylating, oxoacyl- and enoyl-reducing and thioester-hydrolysing) | H+ + NADPH + (2E)-Decenoyl-[acp] -> NADP + Decanoyl-ACP | cytosol | 2.3.1.85, 2.3.1.86 | CP102263_1_3252 or CP102263_1_461 or CP102263_1_597 or CP102263_1_758 | -
rxn08438_c0: fatty-acyl-ACP hydrolase | H2O + Octanoyl-ACP -> H+ + ACP + octanoate | cytosol | 3.1.2.14 | - | -
rxn05352_c0: Octanoyl-[acyl-carrier protein]:malonyl-CoA C-acyltransferase(decarboxylating, oxoacyl- and enoyl-reducing and thioester-hydrolysing) | H+ + NADPH + (2E)-Octenoyl-[acp] -> NADP + Octanoyl-ACP | cytosol | 2.3.1.85, 2.3.1.86 | CP102263_1_3252 or CP102263_1_461 or CP102263_1_597 or CP102263_1_758 | -
rxn05335_c0: (3R)-3-Hydroxypalmitoyl-[acyl-carrier-protein] hydro-lyase | HMA <-> H2O + (2E)-Tetradecenoyl-[acp] | cytosol | 2.3.1.85, 2.3.1.86 | CP102263_1_1678 or CP102263_1_461 or CP102263_1_597 or CP102263_1_758 | -
rxn05323_c0: Tetradecanoyl-[acyl-carrier protein]:malonyl-CoA C-acyltransferase(decarboxylating, oxoacyl- and enoyl-reducing) | H+ + NADH + (2E)-Tetradecenoyl-[acp] -> NAD + Myristoyl-ACP | cytosol | 2.3.1.85, 2.3.1.86 | CP102263_1_461 or CP102263_1_597 or CP102263_1_758 | -
rxn05344_c0: Tetradecanoyl-[acyl-carrier protein]:malonyl-[acyl-carrier-protein] C-acyltransferase (decarboxylating) | H+ + Myristoyl-ACP + Malonyl-acyl-carrierprotein- -> CO2 + 3-oxohexadecanoyl-acp + ACP | cytosol | 2.3.1.85, 2.3.1.86 | CP102263_1_1117 or CP102263_1_3416 or CP102263_1_368 or CP102263_1_461 or CP102263_1_597 or CP102263_1_758 | -
rxn05336_c0: (3R)-3-Hydroxypalmitoyl-[acyl-carrier-protein]:NADP+ oxidoreductase | NADP + R-3-hydroxypalmitoyl-acyl-carrierprotein- <-> H+ + NADPH + 3-oxohexadecanoyl-acp | cytosol | 2.3.1.85, 2.3.1.86 | CP102263_1_1334 or CP102263_1_461 or CP102263_1_597 or CP102263_1_758 | -
rxn08434_c0: fatty-acyl-ACP hydrolase | H2O + Myristoyl-ACP -> H+ + ACP + Myristic acid | cytosol | 3.1.2.14 | - | -
rxn05351_c0: Tetradecanoyl-[acyl-carrier protein]:malonyl-CoA C-acyltransferase(decarboxylating, oxoacyl- and enoyl-reducing and thioester-hydrolysing) | H+ + NADPH + (2E)-Tetradecenoyl-[acp] -> NADP + Myristoyl-ACP | cytosol | 2.3.1.85, 2.3.1.86 | CP102263_1_3252 or CP102263_1_461 or CP102263_1_597 or CP102263_1_758 | -
rxn05339_c0: (3R)-3-Hydroxybutanoyl-[acyl-carrier protein]:NADP+ oxidoreductase | NADP + (R)-3-Hydroxybutanoyl-[acyl-carrier protein] <-> H+ + NADPH + Acetoacetyl-ACP | cytosol | 2.3.1.85, 2.3.1.86 | CP102263_1_1334 or CP102263_1_461 or CP102263_1_597 or CP102263_1_758 | -
rxn05347_c0: Acyl-[acyl-carrier-protein]:malonyl-[acyl-carrier-protein] C-acyltransferase (decarboxylating) | H+ + Malonyl-acyl-carrierprotein- + Acetyl-ACP -> CO2 + Acetoacetyl-ACP + ACP | cytosol | 2.3.1.85, 2.3.1.86 | CP102263_1_1117 or CP102263_1_3416 or CP102263_1_368 or CP102263_1_461 or CP102263_1_597 or CP102263_1_758 | -
rxn05355_c0: Dodecanoyl-[acyl-carrier protein]: malonyl-CoA C-acyltransferase(decarboxylating, oxoacyl- and enoyl-reducing and thioester-hydrolysing) | H+ + NADPH + (2E)-Dodecenoyl-[acp] -> NADP + Dodecanoyl-ACP | cytosol | 2.3.1.85, 2.3.1.86 | CP102263_1_3252 or CP102263_1_461 or CP102263_1_597 or CP102263_1_758 | -
rxn05360_c0: 4-methyl-3-oxo-hexanoyl-ACP:NADP+ oxidoreductase | H+ + NADPH + 4-methyl-3-oxo-hexanoyl-ACP <-> NADP + 4-methyl-3-hydroxy-hexanoyl-ACP | cytosol | 1.1.1.100 | CP102263_1_1334 | -
rxn05364_c0: 6-methyl-3-oxo-octanoyl-ACP:NADP+ oxidoreductase | H+ + NADPH + 6-methyl-3-oxo-octanoyl-ACP <-> NADP + 6-methyl-3-hydroxy-octanoyl-ACP | cytosol | 1.1.1.100 | CP102263_1_1334 | -
rxn05368_c0: 8-methyl-3-oxo-decanoyl-ACP:NADP+ oxidoreductase | H+ + NADPH + 8-methyl-3-oxo-decanoyl-ACP <-> NADP + 8-methyl-3-hydroxy-decanoyl-ACP | cytosol | 1.1.1.100 | CP102263_1_1334 | -
rxn05372_c0: 10-methyl-3-oxo-dodecanoyl-ACP:NADP+ oxidoreductase | H+ + NADPH + 10-methyl-3-oxo-dodecanoyl-ACP <-> NADP + 10-methyl-3-hydroxy-dodecanoyl-ACP | cytosol | 1.1.1.100 | CP102263_1_1334 | -
rxn05376_c0: 12-methyl-3-oxo-tetra-decanoyl-ACP:NADP+ oxidoreductase | H+ + NADPH + 12-methyl-3-oxo-tetra-decanoyl-ACP <-> NADP + 12-methyl-3-hydroxy-tetra-decanoyl-ACP | cytosol | 1.1.1.100 | CP102263_1_1334 | -
rxn05380_c0: 14-methyl-3-oxo-hexa-decanoyl-ACP:NADP+ oxidoreductase | H+ + NADPH + 14-methyl-3-oxo-hexa-decanoyl-ACP <-> NADP + 14-methyl-3-hydroxy-hexa-decanoyl-ACP | cytosol | 1.1.1.100 | CP102263_1_1334 | -
rxn05385_c0: 5-methyl-3-oxo-hexanoyl-ACP:NADP+ oxidoreductase | H+ + NADPH + 5-methyl-3-oxo-hexanoyl-ACP <-> NADP + 5-methyl-3-hydroxy-hexanoyl-ACP | cytosol | 1.1.1.100 | CP102263_1_1334 | -
rxn05389_c0: 7-methyl-3-oxo-octanoyl-ACP:NADP+ oxidoreductase | H+ + NADPH + 7-methyl-3-oxo-octanoyl-ACP <-> NADP + 7-methyl-3-hydroxy-octanoyl-ACP | cytosol | 1.1.1.100 | CP102263_1_1334 | -
rxn05393_c0: 9-methyl-3-oxo-decanoyl-ACP:NADP+ oxidoreductase | H+ + NADPH + 9-methyl-3-oxo-decanoyl-ACP <-> NADP + 9-methyl-3-hydroxy-decanoyl-ACP | cytosol | 1.1.1.100 | CP102263_1_1334 | -
rxn05397_c0: 11-methyl-3-oxo-dodecanoyl-ACP:NADP+ oxidoreductase | H+ + NADPH + 11-methyl-3-oxo-dodecanoyl-ACP <-> NADP + 11-methyl-3-hydroxy-dodecanoyl-ACP | cytosol | 1.1.1.100 | CP102263_1_1334 | -
rxn05401_c0: 13-methyl-3-oxo-tetra-decanoyl-ACP:NADP+ oxidoreductase | H+ + NADPH + 13-methyl-3-oxo-tetra-decanoyl-ACP <-> NADP + 13-methyl-3-hydroxy-tetra-decanoyl-ACP | cytosol | 1.1.1.100 | CP102263_1_1334 | -
rxn05405_c0: 15-methyl-3-oxo-hexa-decanoyl-ACP:NADP+ oxidoreductase | H+ + NADPH + 15-methyl-3-oxo-hexa-decanoyl-ACP <-> NADP + 15-methyl-3-hydroxy-hexa-decanoyl-ACP | cytosol | 1.1.1.100 | CP102263_1_1334 | -
rxn05410_c0: 4-methyl-3-oxo-pentanoyl-ACP:NADP+ oxidoreductase | H+ + NADPH + 4-methyl-3-oxo-pentanoyl-ACP <-> NADP + 4-methyl-3-hydroxy-pentanoyl-ACP | cytosol | 1.1.1.100 | CP102263_1_1334 | -
rxn05414_c0: 6-methyl-3-oxo-heptanoyl-ACP:NADP+ oxidoreductase | H+ + NADPH + 6-methyl-3-oxo-heptanoyl-ACP <-> NADP + 6-methyl-3-hydroxy-heptanoyl-ACP | cytosol | 1.1.1.100 | CP102263_1_1334 | -
rxn05418_c0: 8-methyl-3-oxo-nonanoyl-ACP:NADP+ oxidoreductase | H+ + NADPH + 8-methyl-3-oxo-nonanoyl-ACP <-> NADP + 8-methyl-3-hydroxy-nonanoyl-ACP | cytosol | 1.1.1.100 | CP102263_1_1334 | -
rxn05422_c0: 10-methyl-3-oxo-undecanoyl-ACP:NADP+ oxidoreductase | H+ + NADPH + 10-methyl-3-oxo-undecanoyl-ACP <-> NADP + 10-methyl-3-hydroxy-undecanoyl-ACP | cytosol | 1.1.1.100 | CP102263_1_1334 | -
rxn05426_c0: 12-methyl-3-oxo-tridecanoyl-ACP:NADP+ oxidoreductase | H+ + NADPH + 12-methyl-3-oxo-tridecanoyl-ACP <-> NADP + 12-methyl-3-hydroxy-tridecanoyl-ACP | cytosol | 1.1.1.100 | CP102263_1_1334 | -
rxn05430_c0: 14-methyl-3-oxo-pentadecanoyl-ACP:NADP+ oxidoreductase | H+ + NADPH + 14-methyl-3-oxo-pentadecanoyl-ACP <-> NADP + 14-methyl-3-hydroxy-pentadecanoyl-ACP | cytosol | 1.1.1.100 | CP102263_1_1334 | -
rxn05461_c0: 3-Hydroxyoctodecanoyl-ACP:NADP+ oxidoreductase | H+ + NADPH + 3-Oxooctodecanoyl-ACP <-> NADP + 3-Hydroxyoctodecanoyl-ACP | cytosol | 1.1.1.100 | CP102263_1_1334 | -
rxn05994_c0: acyl-[acyl-carrier-protein]:NAD+ oxidoreductase | H+ + NADH + trans-2,3-Dehydroacyl-[acyl-carrier protein] -> NAD + Acyl-[acyl-carrier protein] | cytosol | 1.3.1.9 | - | -
rxn05995_c0: Acyl-[acyl-carrier protein]:NADP+ oxidoreductase (A-specific) | H+ + NADPH + trans-2,3-Dehydroacyl-[acyl-carrier protein] -> NADP + Acyl-[acyl-carrier protein] | cytosol | 1.3.1.10, 1.3.1.104, 1.3.1.39 | CP102263_1_3252 | -
rxn06698_c0: (3R)-3-Hydroxypalmitoyl-[acyl-carrier protein] hydro-lyase | R-3-hydroxypalmitoyl-acyl-carrierprotein- <-> H2O + 2-Hexadecenoyl-[acyl-carrier protein] | cytosol | 4.2.1.59 | CP102263_1_1678 | -
rxn07579_c0: rxn07579 | H+ + NADH + (2E)-Octadecenoyl-[acp] -> NAD + Stearoyl-[acyl-carrier protein] | cytosol | 1.3.1.9 | - | -
rxn34724_c0: RXN-9548 | H2O + Stearoyl-[acyl-carrier protein] -> H+ + ACP + ocdca | cytosol | 3.1.2.14 | - | -
rxn07987_c0: 3-oxoacyl-[acyl-carrier-protein] reductase (n-C12:1) | H+ + NADPH + 3-oxo-cis-dodec-5-enoyl-[acyl-carrier protein] <-> NADP + (R)-3-hydroxy-cis-dodec-5-enoyl-[acyl-carrier protein] | cytosol | 1.1.1.100 | CP102263_1_1334 | -
rxn07976_c0: 3-hydroxyacyl-[acyl-carrier-protein] dehydratase (n-C12:1) | (R)-3-hydroxy-cis-dodec-5-enoyl-[acyl-carrier protein] -> H2O + trans-3-cis-5-dodecenoyl-[acyl-carrier protein] | cytosol | 4.2.1.59 | CP102263_1_1678 | -
rxn08386_c0: enoyl-[acyl-carrier-protein] reductase (NADH) (n-C12:1) | H+ + NADH + trans-3-cis-5-dodecenoyl-[acyl-carrier protein] <-> NAD + cis-dodec-5-enoyl-[acyl-carrier protein] | cytosol | 1.3.1.9 | - | -
rxn08387_c0: enoyl-[acyl-carrier-protein] reductase (NADPH) (n-C12:1) | H+ + NADPH + trans-3-cis-5-dodecenoyl-[acyl-carrier protein] <-> NADP + cis-dodec-5-enoyl-[acyl-carrier protein] | cytosol | 1.3.1.10, 1.3.1.104, 1.3.1.39 | CP102263_1_3252 | -
rxn07989_c0: 3-oxoacyl-[acyl-carrier-protein] reductase (n-C14:1) | H+ + NADPH + 3-oxo-cis-myristol-7-eoyl-[acyl-carrier protein] <-> NADP + (R)-3-hydroxy-cis-myristol-7-eoyl-[acyl-carrier protein] | cytosol | 1.1.1.100 | CP102263_1_1334 | -
rxn07977_c0: 3-hydroxyacyl-[acyl-carrier-protein] dehydratase (n-C14:1) | (R)-3-hydroxy-cis-myristol-7-eoyl-[acyl-carrier protein] -> H2O + trans-3-cis-7-myristoleoyl-[acyl-carrier protein] | cytosol | 4.2.1.59 | CP102263_1_1678 | -
rxn08390_c0: enoyl-[acyl-carrier-protein] reductase (NADH) (n-C14:1) | H+ + NADH + trans-3-cis-7-myristoleoyl-[acyl-carrier protein] <-> NAD + Tetradecenoyl-ACP | cytosol | 1.3.1.9 | - | -
rxn08391_c0: enoyl-[acyl-carrier-protein] reductase (NADPH) (n-C14:1) | H+ + NADPH + trans-3-cis-7-myristoleoyl-[acyl-carrier protein] <-> NADP + Tetradecenoyl-ACP | cytosol | 1.3.1.10, 1.3.1.104, 1.3.1.39 | CP102263_1_3252 | -
rxn07991_c0: 3-oxoacyl-[acyl-carrier-protein] reductase (n-C16:1) | H+ + NADPH + 3-oxo-cis-palm-9-eoyl-[acyl-carrier protein] <-> NADP + (R)-3-hydroxy-cis-palm-9-eoyl-[acyl-carrier protein] | cytosol | 1.1.1.100 | CP102263_1_1334 | -
rxn07978_c0: 3-hydroxyacyl-[acyl-carrier-protein] dehydratase (n-C16:1) | (R)-3-hydroxy-cis-palm-9-eoyl-[acyl-carrier protein] -> H2O + trans-3-cis-9-palmitoleoyl-[acyl-carrier protein] | cytosol | 4.2.1.59 | CP102263_1_1678 | -
rxn08394_c0: enoyl-[acyl-carrier-protein] reductase (NADH) (n-C16:1) | H+ + NADH + trans-3-cis-9-palmitoleoyl-[acyl-carrier protein] <-> NAD + Hexadecenoyl-ACP | cytosol | 1.3.1.9 | - | -
rxn08395_c0: enoyl-[acyl-carrier-protein] reductase (NADPH) (n-C16:1) | H+ + NADPH + trans-3-cis-9-palmitoleoyl-[acyl-carrier protein] <-> NADP + Hexadecenoyl-ACP | cytosol | 1.3.1.10, 1.3.1.104, 1.3.1.39 | CP102263_1_3252 | -
rxn07992_c0: 3-oxoacyl-[acyl-carrier-protein] reductase (n-C18:0) | H+ + NADPH + 3-Oxooctadecanoyl-[acyl-carrier protein] <-> NADP + R-3-Hydroxyoctadecanoyl-acyl-carrierprotein- | cytosol | 1.1.1.100 | CP102263_1_1334 | -
rxn07979_c0: 3-hydroxyacyl-[acyl-carrier-protein] dehydratase (n-C18:0) | R-3-Hydroxyoctadecanoyl-acyl-carrierprotein- -> H2O + trans-octadec-2-enoyl-[acyl-carrier protein] | cytosol | 4.2.1.59 | CP102263_1_1678 | -
rxn07993_c0: 3-oxoacyl-[acyl-carrier-protein] reductase (n-C18:1) | H+ + NADPH + 3-oxo-cis-vacc-11-enoyl-[acyl-carrier protein] <-> NADP + (R)-3-hydroxy-cis-vacc-11-enoyl-[acyl-carrier protein] | cytosol | 1.1.1.100 | CP102263_1_1334 | -
rxn07980_c0: 3-hydroxyacyl-[acyl-carrier-protein] dehydratase (n-C18:1) | (R)-3-hydroxy-cis-vacc-11-enoyl-[acyl-carrier protein] -> H2O + trans-3-cis-11-vacceoyl-[acyl-carrier protein] | cytosol | 4.2.1.59 | CP102263_1_1678 | -
rxn08398_c0: enoyl-[acyl-carrier-protein] reductase (NADH) (n-C18:1) | H+ + NADH + trans-3-cis-11-vacceoyl-[acyl-carrier protein] <-> NAD + Octadecenoyl-ACP | cytosol | 1.3.1.9 | - | -
rxn08399_c0: enoyl-[acyl-carrier-protein] reductase (NADPH) (n-C18:1) | H+ + NADPH + trans-3-cis-11-vacceoyl-[acyl-carrier protein] <-> NADP + Octadecenoyl-ACP | cytosol | 1.3.1.10, 1.3.1.104, 1.3.1.39 | CP102263_1_3252 | -
rxn09456_c0: fatty-acyl-ACP hydrolase | H2O + Octadecanoyl-ACP -> H+ + ACP + ocdca | cytosol | 3.1.2.14 | - | -

Genes: CP102263_1_272, CP102263_1_461, CP102263_1_597, CP102263_1_758, CP102263_1_1678, CP102263_1_1334, CP102263_1_1117, CP102263_1_3416, CP102263_1_368, CP102263_1_3252, CP102263_1_1448, CP102263_1_3576